Diaphorobacter-nitroreducens (paromita98/RECONSTRUCTION-OF-GENOME-SCALE-METABOLIC-MODEL): UMP biosynthesis III
Organism: Diaphorobacter nitroreducens
7 reactions and 5 genes.

reaction | equation | compartment | EC | gene rule | PMID
rxn00414_c0: hydrogen-carbonate:L-glutamine amido-ligase (ADP-forming, carbamate-phosphorylating) | H2O + 2 ATP + L-Glutamine + H2CO3 => Phosphate + 2 H+ + 2 ADP + L-Glutamate + Carbamoylphosphate | cytosol | 6.3.5.5, 2.7.2.9 | NZ_CP016278_1_1485480_1482259 and NZ_CP016278_1_1487065_1485935 | -
rxn01018_c0: Carbamoyl-phosphate:L-aspartate carbamoyltransferase | Carbamoylphosphate + L-Aspartate <=> Phosphate + H+ + N-Carbamoyl-L-aspartate | cytosol | 2.1.3.2 | - | -
rxn01465_c0: (S)-Dihydroorotate amidohydrolase | H2O + S-Dihydroorotate <=> H+ + N-Carbamoyl-L-aspartate | cytosol | 3.5.2.3 | NZ_CP016278_1_3770091_3771092 or NZ_CP016278_1_3910575_3911864 | -
rxn01362_c0: Orotidine-5'-phosphate:diphosphate phospho-alpha-D-ribosyl-transferase | PRPP + Orotate => PPi + H+ + Orotidylic acid | cytosol | 2.4.2.10 | NZ_CP016278_1_2995674_2995027 | -
rxn00710_c0: orotidine-5'-phosphate carboxy-lyase (UMP-forming) | H+ + Orotidylic acid => CO2 + UMP | cytosol | 4.1.1.23 | - | -
rxn07456_c0: rxn07456 | NH3 + 2 ATP + H2CO3 => Phosphate + 2 H+ + 2 ADP + Carbamoylphosphate | cytosol | 6.3.5.5, 2.7.2.9 | NZ_CP016278_1_1485480_1482259 and NZ_CP016278_1_1487065_1485935 | -
rxn11759_c0: 5-fluorouridine monophosphate:diphosphate phospho-alpha-D-ribosyl-transferase | PRPP + 5-FU => PPi + 5-Fluorouridine monophosphate | cytosol | 2.4.2.10 | NZ_CP016278_1_2995674_2995027 | -